Quinone Biosynthesis in Saccharomyces cerevisiae S288C
Subsystem of model (rangel10/tesis-repo), a genome-scale metabolic model of Saccharomyces cerevisiae S288C. It holds 17 reactions and 9 genes.

reaction | equation | compartment | EC | gene rule | PMID
3  4 hydroxyphenyl  lactate formation | 3-(4-Hydroxyphenyl)pyruvate + H+ + NADH -> 3 4 Hydroxyphenyl lactate + NAD+ | mitochondrion | 1.1.1.222, 1.1.1.237 | - | -
4 hydroxycinnamate formation | 3 4 Hydroxyphenyl lactate -> Trans 4 Hydroxycinnamate + H2O | mitochondrion | 4.2.1.- | - | -
P coumaroyl CoA formation | Trans 4 Hydroxycinnamate + ATP + CoA -> AMP + P coumaroyl CoA + Diphosphate | mitochondrion | 6.2.1.12 | - | -
4 hydroxybenzoyl CoA formation | CoA + P coumaroyl CoA + H2O + NAD+ -> 4 hydroxybenoyl CoA + Acetyl-CoA + H+ + NADH | mitochondrion | - | - | -
4 hydroxybenzoate formation | 4 hydroxybenoyl CoA + H2O -> 4-Hydroxybenzoate + CoA + H+ | mitochondrion | 3.1.2.23 | - | -
Hydroxybenzoate octaprenyltransferase  mitochondrial | 4-Hydroxybenzoate + All trans Hexaprenyl diphosphate -> 3 Hexaprenyl 4 hydroxybenzoate + Diphosphate | mitochondrion | 2.5.1.39 | COQ2 [YNR041C] | -
S adenosyl L methionine3 hexaprenyl 4 5 dihydroxylate O methyltransferase  mitochondrial | 3 Hexaprenyl 4 5 dihydroxybenzoate + S-Adenosyl-L-methionine -> 3 Hexaprenyl 4 hydroxy 5 methoxybenzoate + S-Adenosyl-L-homocysteine + H+ | mitochondrion | 2.1.1.114 | COQ3 [YOL096C] and COQ4 [YDR204W] and COQ5 [YML110C] and COQ6 [YGR255C] and CAT5 [YOR125C] and COQ8 [YGL119W] and COQ9 [YLR201C] | -
3 Hexaprenyl 4 hydroxy 5 methoxybenzoate decarboxylase  mitochondrial | 3 Hexaprenyl 4 hydroxy 5 methoxybenzoate -> 2 Hexaprenyl 6 methoxyphenol + CO2 | mitochondrion | 4.1.1 | - | -
2 Hexaprenyl 6 methoxyphenol monooxygenase  mitochondrial | 2 Hexaprenyl 6 methoxyphenol + O2 -> 2 Hexaprenyl 6 methoxy 1 4 benzoquinone + H2O | mitochondrion | - | COQ3 [YOL096C] and COQ4 [YDR204W] and COQ5 [YML110C] and COQ6 [YGR255C] and CAT5 [YOR125C] and COQ8 [YGL119W] and COQ9 [YLR201C] | -
2 hexaprenyl 6 methoxy 1 4 benzoquinone methyltransferase  mitochondrial | 2 Hexaprenyl 6 methoxy 1 4 benzoquinone + S-Adenosyl-L-methionine -> 2 hexaprenyl 3 methyl 6 methoxy 1 4 benzoquinone + S-Adenosyl-L-homocysteine + H+ | mitochondrion | - | COQ3 [YOL096C] and COQ4 [YDR204W] and COQ5 [YML110C] and COQ6 [YGR255C] and CAT5 [YOR125C] and COQ8 [YGL119W] and COQ9 [YLR201C] | -
2 hexaprenyl 3 methyl 6 methoxy 1 4 benzoquinone monooxygenase  mitochondrial | 2 hexaprenyl 3 methyl 6 methoxy 1 4 benzoquinone + 0.5 O2 -> 2 hexaprenyl 3 methyl 5 hydroxy 6 methoxy 1 4 benzoquinone | mitochondrion | - | COQ3 [YOL096C] and COQ4 [YDR204W] and COQ5 [YML110C] and COQ6 [YGR255C] and CAT5 [YOR125C] and COQ8 [YGL119W] and COQ9 [YLR201C] | -
2 hexaprenyl 3 methyl 5 hydroxy 6 methoxy 1 4 benzoquinone methyltransferase  mitochondrial | 2 hexaprenyl 3 methyl 5 hydroxy 6 methoxy 1 4 benzoquinone + S-Adenosyl-L-methionine -> S-Adenosyl-L-homocysteine + H+ + Ubiquinone 6 | mitochondrion | - | COQ3 [YOL096C] and COQ4 [YDR204W] and COQ5 [YML110C] and COQ6 [YGR255C] and CAT5 [YOR125C] and COQ8 [YGL119W] and COQ9 [YLR201C] | -
3 Hexaprenyl 4 5 dihydroxybenzoate hydroxylase  mitochondrial | 3 Hexaprenyl 4 hydroxybenzoate + 0.5 O2 -> 3 Hexaprenyl 4 5 dihydroxybenzoate | cytosol | - | - | -
Chorismate pyruvate lyase | Chorismate -> 4-Hydroxybenzoate + Pyruvate | cytosol | 4.1.3.40 | - | -
Geranylgeranyltranstransferase | Geranylgeranyl diphosphate + Isopentenyl diphosphate -> Diphosphate + All trans Pentaprenyl diphosphate | cytosol | 2.5.1.81 | - | -
Trans pentaprenyltranstransferase  mitochondrial | Isopentenyl diphosphate + All trans Pentaprenyl diphosphate -> All trans Hexaprenyl diphosphate + Diphosphate | mitochondrion | 2.5.1.- | COQ1 [YBR003W] | -
Quinolinate Synthase  Eukaryotic | 2 Amino 3 carboxymuconate semialdehyde -> H2O + H+ + Quinolinate | cytosol | - | - | -

Genes: COQ3, COQ4, COQ5, COQ6, CAT5, COQ8, COQ9, COQ2, COQ1